Path2Models BMID000000142613: Novobiocin biosynthesis
Organism: Bacillus subtilis subsp. subtilis str. BAB-1
2 reactions and 4 genes.
The model assigns no subsystems; reactions are grouped by the KEGG pathway of their KEGG reaction, so a group may be only a fragment of its pathway. Arrows are two-way because the pipeline did not curate directions.

- 2-oxoglutarate + L-tyrosine zwitterion <-> 3-(4-hydroxyphenyl)pyruvate + L-glutamate in the intracellular. L-tyrosine:2-oxoglutarate aminotransferase (EC 2.6.1.1, 2.6.1.5, 2.6.1.57, 2.6.1.9), encoded by I653_04825 or I653_10665 or I653_10790. KEGG R00734.
- prephenate + NAD(+) <-> NADH(2-) + CO(2) + 3-(4-hydroxyphenyl)pyruvate in the intracellular. Prephenate:NAD+ oxidoreductase(decarboxylating) (EC 1.3.1.12, 1.3.1.43, 1.3.1.52), encoded by I653_10785. KEGG R01728.